Tyrosine metabolism in Gardnerella vaginalis
Subsystem of 2702.461 (emmamglass/bacterialvaginosis_interactions), a genome-scale metabolic model of Gardnerella vaginalis. It holds 5 reactions and 4 genes.
The model file names no subsystems; reactions are grouped by the subsystem or pathway that their identifiers have in BiGG, VMH, KEGG or MetaCyc, so a group may be only a fragment of its pathway.
Gene identifiers with a prefix, such as aad:TC41_0457, appear to be sequence matches in KEGG and can belong to other species.

1. 5-Oxopent-3-ene-1,2,5-tricarboxylate carboxy-lyase (rxn03041_c), EC 4.1.1.68
   5-Carboxy-2-oxohept-3-enedioate + H+ → 2-Hydroxyhepta-2,4-dienedioate + CO2  (cytosol)
   Genes: aad:TC41_0457

2. rxn02885 (rxn02885_c), EC 5.3.2.M1, 5.3.3.-
   2-Oxohept-3-enedioate ⇌ 2-Hydroxyhepta-2,4-dienedioate  (cytosol)
   Genes: aad:TC41_0457

3. 3,4-Dihydroxy-L-Phenylalanine:Oxygen 4,5-Oxidoreductase (Recyclizing) (rxn01494_c), EC 1.13.11.-, 1.13.11.29
   L-Dopa + O2 → 4-(L-Alanin-3-yl)-2-hydroxy-cis,cis-muconate 6-semialdehyde + H+  (cytosol)
   Genes: mtv:RVBD_0781

4. 3-(4-Hydroxyphenyl)pyruvate keto-enol-isomerase (rxn02397_c), EC 5.3.2.1
   p-hydroxyphenylpyruvate → 4-Hydroxy-enol-phenylpyruvate  (cytosol)
   Genes: pmf:P9303_17651

5. 3,4-Dihydroxyphenylglycolaldehyde Reductase (rxn38318_c), EC 1.1.1.1
   3,4-Dihydroxymandelaldehyde + NADH + H+ ⇌ 3,4-Dihydroxyphenylethyleneglycol + NAD  (cytosol)
   Genes: gva:HMPREF0424_0254